# Biosynthesis of various plant secondary metabolites - Brevundimonas sp. SGAir0440
KEGG pathway brev00999
Organism: Brevundimonas sp. SGAir0440 (Prokaryotes > Bacteria > Alphaproteobacteria > Brevundimonas)
Genes are placed on KEGG's reference pathway by orthology. The organism may not use every step.
Class: Metabolism > Biosynthesis of other secondary metabolites

Reactions:
L-Methionine => S-Adenosyl-L-methionine. Orthophosphate + Diphosphate + S-Adenosyl-L-methionine <=> ATP + L-Methionine + H2O (R00177, EC 2.5.1.6). Catalysed by S-adenosylmethionine synthetase: E7T10_15605.
cis-beta-D-Glucosyl-2-hydroxycinnamate => cis-2-Hydroxycinnamate. cis-beta-D-Glucosyl-2-hydroxycinnamate + H2O <=> cis-2-Hydroxycinnamate + D-Glucose (R04998, EC 3.2.1.21). Catalysed by beta-glucosidase: E7T10_13025, E7T10_14665.
3-Dehydroshikimate => 3,5-Dehydroshikimate. 3-Dehydroshikimate + NADP+ <=> 3,5-Dehydroshikimate + NADPH + H+ (R12885, EC 1.1.1.25). Catalysed by shikimate dehydrogenase: E7T10_01670.
